Pathway: Metabolic pathways - Yersinia kristensenii (part 3 of 9)
KEGG pathway yki01100
Organism: Yersinia kristensenii (Prokaryotes > Bacteria > Enterobacteria > Yersinia)
Genes are placed on KEGG's reference pathway by orthology. The organism may not use every step.

Menaquinone biosynthesis, chorismate (+ polyprenyl-PP) => menaquinol (module M00116, complete in this genome)
8. 1,4-Dihydroxy-2-naphthoate + all-trans-Polyprenyl diphosphate <=> Demethylmenaquinol. all-trans-Polyprenyl diphosphate + 1,4-Dihydroxy-2-naphthoate <=> Demethylmenaquinol + Diphosphate + CO2 (R10757, EC 2.5.1.74). Catalysed by 1,4-dihydroxy-2-naphthoate polyprenyltransferase: HRD70_05030.
9. Demethylmenaquinol <=> Menaquinol. Demethylmenaquinol + S-Adenosyl-L-methionine <=> Menaquinol + S-Adenosyl-L-homocysteine (R09736, EC 2.1.1.163). Catalysed by demethylmenaquinone methyltransferase / 2-methoxy-6-polyprenyl-1,4-benzoquinol methylase: ubiE (HRD70_05845).

Ubiquinone biosynthesis, prokaryotes, chorismate (+ polyprenyl-PP) => ubiquinol (module M00117, complete in this genome)
1. Chorismate <=> 4-Hydroxybenzoate. 4-Hydroxybenzoate + Pyruvate <=> Chorismate (R01302, EC 4.1.3.40). Catalysed by chorismate lyase: ubiC (HRD70_02510).
2. 4-Hydroxybenzoate + all-trans-Polyprenyl diphosphate <=> 4-Hydroxy-3-polyprenylbenzoate. all-trans-Polyprenyl diphosphate + 4-Hydroxybenzoate <=> 4-Hydroxy-3-polyprenylbenzoate + Diphosphate (R05000, EC 2.5.1.39). Catalysed by 4-hydroxybenzoate polyprenyltransferase: ubiA (HRD70_02505).
3. 4-Hydroxy-3-polyprenylbenzoate <=> 2-Polyprenylphenol. 2-Polyprenylphenol + CO2 <=> 4-Hydroxy-3-polyprenylbenzoate (R04985, EC 4.1.1.98). Catalysed by 4-hydroxy-3-polyprenylbenzoate decarboxylase: ubiD (HRD70_05890); flavin prenyltransferase: HRD70_11510.
4. 2-Polyprenylphenol <=> 2-Polyprenyl-6-hydroxyphenol. 2-Polyprenylphenol + NADPH + H+ + Oxygen <=> 2-Polyprenyl-6-hydroxyphenol + NADP+ + H2O (R08768, EC 1.14.13.240). Catalysed by 2-polyprenylphenol 6-hydroxylase: ubiI (HRD70_00575).
5. 2-Polyprenyl-6-hydroxyphenol <=> 2-Polyprenyl-6-methoxyphenol. 2-Polyprenyl-6-hydroxyphenol + S-Adenosyl-L-methionine <=> 2-Polyprenyl-6-methoxyphenol + S-Adenosyl-L-homocysteine (R08769, EC 2.1.1.222). Catalysed by 2-polyprenyl-6-hydroxyphenyl methylase / 3-demethylubiquinone-9 3-methyltransferase: ubiG (HRD70_11830).
6. 2-Polyprenyl-6-methoxyphenol <=> 2-Methoxy-6-all-trans-polyprenyl-1,4-benzoquinol. 2-Polyprenyl-6-methoxyphenol + Oxygen <=> 2-Methoxy-6-all-trans-polyprenyl-1,4-benzoquinol + H2O (R12658, EC 1.14.13.-). Catalysed by 2-octaprenyl-6-methoxyphenol hydroxylase: ubiH (HRD70_00580).
7. 2-Methoxy-6-all-trans-polyprenyl-1,4-benzoquinol <=> 5-Methoxy-2-methyl-3-(all-trans-polyprenyl)benzene-1,4-diol. S-Adenosyl-L-methionine + 2-Methoxy-6-all-trans-polyprenyl-1,4-benzoquinol <=> S-Adenosyl-L-homocysteine + 5-Methoxy-2-methyl-3-(all-trans-polyprenyl)benzene-1,4-diol (R09737, EC 2.1.1.201). Catalysed by demethylmenaquinone methyltransferase / 2-methoxy-6-polyprenyl-1,4-benzoquinol methylase: ubiE.
8. 5-Methoxy-2-methyl-3-(all-trans-polyprenyl)benzene-1,4-diol <=> 3-Demethylubiquinol. 5-Methoxy-2-methyl-3-(all-trans-polyprenyl)benzene-1,4-diol + Reduced acceptor + Oxygen <=> 3-Demethylubiquinol + Acceptor + H2O (R12067, EC 1.14.99.60). Catalysed by 3-demethoxyubiquinol 3-hydroxylase: ubiF (HRD70_19940).
9. 3-Demethylubiquinol <=> Ubiquinol. S-Adenosyl-L-methionine + 3-Demethylubiquinol <=> S-Adenosyl-L-homocysteine + Ubiquinol (R12657, EC 2.1.1.64). Catalysed by 2-polyprenyl-6-hydroxyphenyl methylase / 3-demethylubiquinone-9 3-methyltransferase: ubiG.

Thiamine biosynthesis, prokaryotes, AIR (+ DXP/tyrosine) => TMP/TPP (module M00127, complete in this genome)
1. Sulfur-carrier protein <=> Adenylyl-[sulfur-carrier protein]. Sulfur-carrier protein + ATP <=> Adenylyl-[sulfur-carrier protein] + Diphosphate (R07459, EC 2.7.7.73). Catalysed by sulfur carrier protein ThiS adenylyltransferase: HRD70_02735.
2. Adenylyl-[sulfur-carrier protein] <=> Thiocarboxy-[sulfur-carrier protein]. [Enzyme]-S-sulfanylcysteine + Adenylyl-[sulfur-carrier protein] + Reduced acceptor <=> AMP + Thiocarboxy-[sulfur-carrier protein] + [Enzyme]-cysteine + Acceptor (R07461, EC 2.8.1.4). Catalysed by tRNA uracil 4-sulfurtransferase: thiI (HRD70_21010).
3. New starting compound: L-Tyrosine <=> Iminoglycine. L-Tyrosine + S-Adenosyl-L-methionine + Reduced acceptor <=> Iminoglycine + 4-Cresol + 5'-Deoxyadenosine + L-Methionine + Acceptor (R10246, EC 4.1.99.19). Catalysed by 2-iminoacetate synthase: thiH (HRD70_02750).
4. 1-Deoxy-D-xylulose 5-phosphate + Iminoglycine + Thiocarboxy-[sulfur-carrier protein] <=> 2-[(2R,5Z)-2-Carboxy-4-methylthiazol-5(2H)-ylidene]ethyl phosphate. 1-Deoxy-D-xylulose 5-phosphate + Iminoglycine + Thiocarboxy-[sulfur-carrier protein] <=> 2-[(2R,5Z)-2-Carboxy-4-methylthiazol-5(2H)-ylidene]ethyl phosphate + Sulfur-carrier protein + 2 H2O (R10247, EC 2.8.1.10). Catalysed by thiazole synthase: HRD70_02745.
5. 2-[(2R,5Z)-2-Carboxy-4-methylthiazol-5(2H)-ylidene]ethyl phosphate <=> 2-(2-Carboxy-4-methylthiazol-5-yl)ethyl phosphate. Reaction R09977. No gene is listed for this step.
6. New starting compound: Aminoimidazole ribotide <=> 4-Amino-2-methyl-5-(phosphooxymethyl)pyrimidine. Aminoimidazole ribotide + S-Adenosyl-L-methionine <=> 4-Amino-2-methyl-5-(phosphooxymethyl)pyrimidine + 5'-Deoxyadenosine + L-Methionine + Formate + CO (R03472, EC 4.1.99.17). Catalysed by phosphomethylpyrimidine synthase: thiC (HRD70_02725).
7. 4-Amino-2-methyl-5-(phosphooxymethyl)pyrimidine <=> 4-Amino-5-hydroxymethyl-2-methylpyrimidine diphosphate. ATP + 4-Amino-2-methyl-5-(phosphooxymethyl)pyrimidine <=> ADP + 4-Amino-5-hydroxymethyl-2-methylpyrimidine diphosphate (R04509, EC 2.7.4.7). Catalysed by hydroxymethylpyrimidine/phosphomethylpyrimidine kinase: thiD (HRD70_10200).
8. 4-Amino-5-hydroxymethyl-2-methylpyrimidine diphosphate + 2-(2-Carboxy-4-methylthiazol-5-yl)ethyl phosphate <=> Thiamin monophosphate. 4-Amino-5-hydroxymethyl-2-methylpyrimidine diphosphate + 2-(2-Carboxy-4-methylthiazol-5-yl)ethyl phosphate <=> Thiamin monophosphate + Diphosphate + CO2 (R10712, EC 2.5.1.3). Catalysed by thiamine-phosphate pyrophosphorylase: thiE (HRD70_02730).
9. Thiamin monophosphate <=> Thiamin diphosphate. ATP + Thiamin monophosphate <=> ADP + Thiamin diphosphate (R00617, EC 2.7.4.16). Catalysed by thiamine-monophosphate kinase: thiL (HRD70_21035).

Deoxyribonucleotide biosynthesis, ADP/GDP/CDP/UDP => dATP/dGTP/dCTP/dUTP (module M00053, complete in this genome)
1. ADP <=> dADP. dADP + Thioredoxin disulfide + H2O <=> Thioredoxin + ADP (R02017, EC 1.17.4.1). Catalysed by ribonucleoside-diphosphate reductase alpha chain: nrdE (HRD70_09385), nrdA (HRD70_11825); ribonucleoside-diphosphate reductase beta chain: nrdF (HRD70_09380), nrdB (HRD70_11820).
2. dADP <=> dATP. ATP + dADP <=> ADP + dATP (R01137, EC 2.7.4.6). Catalysed by nucleoside-diphosphate kinase: ndk (HRD70_10100).
3. New starting compound: GDP <=> dGDP. dGDP + Thioredoxin disulfide + H2O <=> GDP + Thioredoxin (R02019, EC 1.17.4.1). Catalysed by ribonucleoside-diphosphate reductase alpha chain: nrdE, nrdA; ribonucleoside-diphosphate reductase beta chain: nrdF, nrdB.
4. dGDP <=> dGTP. ATP + dGDP <=> ADP + dGTP (R01857, EC 2.7.4.6). Catalysed by nucleoside-diphosphate kinase: ndk.
5. New starting compound: CDP <=> dCDP. dCDP + Thioredoxin disulfide + H2O <=> Thioredoxin + CDP (R02024, EC 1.17.4.1). Catalysed by ribonucleoside-diphosphate reductase alpha chain: nrdE, nrdA; ribonucleoside-diphosphate reductase beta chain: nrdF, nrdB.
6. dCDP <=> dCTP. ATP + dCDP <=> ADP + dCTP (R02326, EC 2.7.4.6). Catalysed by nucleoside-diphosphate kinase: ndk.
7. New starting compound: UDP <=> dUDP. dUDP + Thioredoxin disulfide + H2O <=> Thioredoxin + UDP (R02018, EC 1.17.4.1). Catalysed by ribonucleoside-diphosphate reductase alpha chain: nrdE, nrdA; ribonucleoside-diphosphate reductase beta chain: nrdF, nrdB.
8. dUDP <=> dUTP. ATP + dUDP <=> ADP + dUTP (R02331, EC 2.7.4.6). Catalysed by nucleoside-diphosphate kinase: ndk.

Gluconeogenesis, oxaloacetate => fructose-6P (module M00003, complete in this genome)
1. Oxaloacetate <=> Phosphoenolpyruvate. ATP + Oxaloacetate <=> ADP + Phosphoenolpyruvate + CO2 (R00341, EC 4.1.1.49). Catalysed by phosphoenolpyruvate carboxykinase (ATP): pckA (HRD70_03385).
2. Phosphoenolpyruvate <=> 2-Phospho-D-glycerate. Reaction R00658 (eno), as in step 9 of module M00001.
3. 2-Phospho-D-glycerate <=> 3-Phospho-D-glycerate. Reaction R01518 (gpmA, gpmM, gpmB), as in step 8 of module M00001.
4. 3-Phospho-D-glycerate <=> 3-Phospho-D-glyceroyl phosphate. Reaction R01512 (pgk), as in step 7 of module M00001.
5. 3-Phospho-D-glyceroyl phosphate <=> D-Glyceraldehyde 3-phosphate. Reaction R01061 (gap, gapA), as in step 6 of module M00001.
6. D-Glyceraldehyde 3-phosphate <=> Glycerone phosphate. Reaction R01015 (tpiA), as in step 5 of module M00001.
7. Glycerone phosphate + D-Glyceraldehyde 3-phosphate <=> D-Fructose 1,6-bisphosphate. Reaction R01068 (fbaA), as in step 4 of module M00001.
8. D-Fructose 1,6-bisphosphate <=> D-Fructose 6-phosphate. D-Fructose 1,6-bisphosphate + H2O <=> D-Fructose 6-phosphate + Orthophosphate (R00762, EC 3.1.3.11). Catalysed by fructose-1,6-bisphosphatase II: glpX (HRD70_05005); fructose-1,6-bisphosphatase I: fbp (HRD70_06980).

Siroheme biosynthesis, glutamyl-tRNA => siroheme (module M00846, complete in this genome)
1. L-Glutamyl-tRNA(Glu) <=> (S)-4-Amino-5-oxopentanoate. Reaction R04109 (hemA), as in step 2 of module M00121.
2. (S)-4-Amino-5-oxopentanoate <=> 5-Aminolevulinate. Reaction R02272 (hemL), as in step 3 of module M00121.
3. 5-Aminolevulinate <=> Porphobilinogen. Reaction R00036 (hemB), as in step 4 of module M00121.
4. Porphobilinogen <=> Hydroxymethylbilane. Reaction R00084 (hemC), as in step 5 of module M00121.
5. Hydroxymethylbilane <=> Uroporphyrinogen III. Reaction R03165 (hemD), as in step 6 of module M00121.
6. Uroporphyrinogen III <=> Precorrin 2. 2 S-Adenosyl-L-methionine + Uroporphyrinogen III <=> 2 S-Adenosyl-L-homocysteine + Precorrin 2 (R03194, EC 2.1.1.107). Catalysed by uroporphyrin-III C-methyltransferase / precorrin-2 dehydrogenase / sirohydrochlorin ferrochelatase: cobA (HRD70_03290), cobA (HRD70_08695); uroporphyrin-III C-methyltransferase: cobA (HRD70_18720); uroporphyrin-III C-methyltransferase: hemX (HRD70_05485).
7. Precorrin 2 <=> Sirohydrochlorin. Precorrin 2 + NAD+ <=> Sirohydrochlorin + NADH + H+ (R03947, EC 1.3.1.76). Catalysed by uroporphyrin-III C-methyltransferase / precorrin-2 dehydrogenase / sirohydrochlorin ferrochelatase: cobA.
8. Sirohydrochlorin <=> Siroheme. Siroheme + 2 H+ <=> Fe2+ + Sirohydrochlorin (R02864, EC 4.99.1.4). Catalysed by uroporphyrin-III C-methyltransferase / precorrin-2 dehydrogenase / sirohydrochlorin ferrochelatase: cobA.

Ubiquinone biosynthesis, O2-independent, prokaryotes, chorismate (+ polyprenyl-PP) => ubiquinol (module M00989, complete in this genome)
1. Chorismate <=> 4-Hydroxybenzoate. Reaction R01302 (ubiC), as in step 1 of module M00117.
2. 4-Hydroxybenzoate + all-trans-Polyprenyl diphosphate <=> 4-Hydroxy-3-polyprenylbenzoate. Reaction R05000 (ubiA), as in step 2 of module M00117.
3. 4-Hydroxy-3-polyprenylbenzoate <=> 2-Polyprenylphenol. Reaction R04985 (ubiD, HRD70_11510), as in step 3 of module M00117.
4. 2-Polyprenylphenol <=> 2-Polyprenyl-6-hydroxyphenol. 2-Polyprenylphenol + Prephenate + Acceptor <=> 2-Polyprenyl-6-hydroxyphenol + Phenylpyruvate + CO2 + Reduced acceptor (R13439, EC 1.97.1.15). Catalysed by 2-(all-trans-polyprenyl)phenol 6-hydroxylase (prephenate) UbiU: HRD70_07165; 2-(all-trans-polyprenyl)phenol 6-hydroxylase (prephenate) UbiV: HRD70_07160.
5. 2-Polyprenyl-6-hydroxyphenol <=> 2-Polyprenyl-6-methoxyphenol. Reaction R08769 (ubiG), as in step 5 of module M00117.
6. 2-Polyprenyl-6-methoxyphenol <=> 2-Methoxy-6-all-trans-polyprenyl-1,4-benzoquinol. 2-Polyprenyl-6-methoxyphenol + Prephenate + Acceptor <=> 2-Methoxy-6-all-trans-polyprenyl-1,4-benzoquinol + Phenylpyruvate + CO2 + Reduced acceptor (R13440, EC 1.97.1.15). Catalysed by 2-(all-trans-polyprenyl)phenol 6-hydroxylase (prephenate) UbiU: HRD70_07165; 2-(all-trans-polyprenyl)phenol 6-hydroxylase (prephenate) UbiV: HRD70_07160.
7. 2-Methoxy-6-all-trans-polyprenyl-1,4-benzoquinol <=> 5-Methoxy-2-methyl-3-(all-trans-polyprenyl)benzene-1,4-diol. Reaction R09737 (ubiE), as in step 7 of module M00117.
8. 5-Methoxy-2-methyl-3-(all-trans-polyprenyl)benzene-1,4-diol <=> 3-Demethylubiquinol. 5-Methoxy-2-methyl-3-(all-trans-polyprenyl)benzene-1,4-diol + Prephenate + Acceptor <=> 3-Demethylubiquinol + Phenylpyruvate + CO2 + Reduced acceptor (R13441, EC 1.97.1.15). Catalysed by 2-(all-trans-polyprenyl)phenol 6-hydroxylase (prephenate) UbiU: HRD70_07165; 2-(all-trans-polyprenyl)phenol 6-hydroxylase (prephenate) UbiV: HRD70_07160.
9. 3-Demethylubiquinol <=> Ubiquinol. Reaction R12657 (ubiG), as in step 9 of module M00117.

PreQ1 biosynthesis, GTP => 7-Aminomethyl-7-deazaguanine (module M00988, complete in this genome)
1. GTP <=> Formamidopyrimidine nucleoside triphosphate. Reaction R00428 (folE), as in step 1 of module M00126.
2. Formamidopyrimidine nucleoside triphosphate <=> 2,5-Diaminopyrimidine nucleoside triphosphate. Reaction R05046 (folE), as in step 2 of module M00126.
3. 2,5-Diaminopyrimidine nucleoside triphosphate <=> 2,5-Diamino-6-(5'-triphosphoryl-3',4'-trihydroxy-2'-oxopentyl)-amino-4-oxopyrimidine. Reaction R05048 (folE), as in step 3 of module M00126.
4. 2,5-Diamino-6-(5'-triphosphoryl-3',4'-trihydroxy-2'-oxopentyl)-amino-4-oxopyrimidine <=> 7,8-Dihydroneopterin 3'-triphosphate. Reaction R04639 (folE), as in step 4 of module M00126.
5. 7,8-Dihydroneopterin 3'-triphosphate <=> 6-Carboxy-5,6,7,8-tetrahydropterin. 7,8-Dihydroneopterin 3'-triphosphate + H2O <=> 6-Carboxy-5,6,7,8-tetrahydropterin + Acetaldehyde + Triphosphate (R09959, EC 4.1.2.50). Catalysed by 6-pyruvoyltetrahydropterin/6-carboxytetrahydropterin synthase: queD (HRD70_08670).
6. 6-Carboxy-5,6,7,8-tetrahydropterin <=> 7-Carboxy-7-carbaguanine. 6-Carboxy-5,6,7,8-tetrahydropterin <=> 7-Carboxy-7-carbaguanine + Ammonia (R10002, EC 4.3.99.3). Catalysed by 7-carboxy-7-deazaguanine synthase: queE (HRD70_08665).
7. 7-Carboxy-7-carbaguanine <=> 7-Cyano-7-carbaguanine. 2 ATP + Ammonia + 7-Carboxy-7-carbaguanine <=> 2 AMP + 2 Diphosphate + 7-Cyano-7-carbaguanine (R09978, EC 6.3.4.20). Catalysed by 7-cyano-7-deazaguanine synthase: queC (HRD70_20895).
8. 7-Cyano-7-carbaguanine <=> 7-Aminomethyl-7-carbaguanine. 7-Aminomethyl-7-carbaguanine + 2 NADP+ <=> 7-Cyano-7-carbaguanine + 2 NADPH + 2 H+ (R07605, EC 1.7.1.13). Catalysed by 7-cyano-7-deazaguanine reductase: queF (HRD70_00045).

Shikimate pathway, phosphoenolpyruvate + erythrose-4P => chorismate (module M00022, complete in this genome)
1. Phosphoenolpyruvate + D-Erythrose 4-phosphate <=> 2-Dehydro-3-deoxy-D-arabino-heptonate 7-phosphate. Phosphoenolpyruvate + D-Erythrose 4-phosphate + H2O <=> 2-Dehydro-3-deoxy-D-arabino-heptonate 7-phosphate + Orthophosphate (R01826, EC 2.5.1.54). Catalysed by 3-deoxy-7-phosphoheptulonate synthase: HRD70_09230, HRD70_14740, aroG (HRD70_19550).
2. 2-Dehydro-3-deoxy-D-arabino-heptonate 7-phosphate <=> 3-Dehydroquinate. 2-Dehydro-3-deoxy-D-arabino-heptonate 7-phosphate <=> 3-Dehydroquinate + Orthophosphate (R03083, EC 4.2.3.4). Catalysed by 3-dehydroquinate synthase: aroB (HRD70_03320).
3. 3-Dehydroquinate <=> 3-Dehydroshikimate. 3-Dehydroquinate <=> 3-Dehydroshikimate + H2O (R03084, EC 4.2.1.10). Catalysed by 3-dehydroquinate dehydratase II: aroQ (HRD70_02320).
4. 3-Dehydroshikimate <=> Shikimate. Shikimate + NADP+ <=> 3-Dehydroshikimate + NADPH + H+ (R02413, EC 1.1.1.25). Catalysed by shikimate dehydrogenase: aroE (HRD70_02875).
5. Shikimate <=> Shikimate 3-phosphate. ATP + Shikimate <=> ADP + Shikimate 3-phosphate (R02412, EC 2.7.1.71). Catalysed by shikimate kinase: aroK (HRD70_03325), aroL (HRD70_21485).
6. Shikimate 3-phosphate <=> 5-O-(1-Carboxyvinyl)-3-phosphoshikimate. Phosphoenolpyruvate + Shikimate 3-phosphate <=> Orthophosphate + 5-O-(1-Carboxyvinyl)-3-phosphoshikimate (R03460, EC 2.5.1.19). Catalysed by 3-phosphoshikimate 1-carboxyvinyltransferase: aroA (HRD70_12575).
7. 5-O-(1-Carboxyvinyl)-3-phosphoshikimate <=> Chorismate. 5-O-(1-Carboxyvinyl)-3-phosphoshikimate <=> Chorismate + Orthophosphate (R01714, EC 4.2.3.5). Catalysed by chorismate synthase: aroC (HRD70_11340).

Pyridoxal phosphate biosynthesis, erythrose-4P => pyridoxal-P (module M00124, complete in this genome)
1. D-Erythrose 4-phosphate <=> 4-Phospho-D-erythronate. D-Erythrose 4-phosphate + NAD+ + H2O <=> 4-Phospho-D-erythronate + NADH + H+ (R01825, EC 1.2.1.72). Catalysed by D-erythrose 4-phosphate dehydrogenase: epd (HRD70_00650).
2. 4-Phospho-D-erythronate <=> 2-Oxo-3-hydroxy-4-phosphobutanoate. 4-Phospho-D-erythronate + NAD+ <=> 2-Oxo-3-hydroxy-4-phosphobutanoate + NADH + H+ (R04210, EC 1.1.1.290). Catalysed by erythronate-4-phosphate dehydrogenase: pdxB (HRD70_11465).
3. 2-Oxo-3-hydroxy-4-phosphobutanoate <=> O-Phospho-4-hydroxy-L-threonine. O-Phospho-4-hydroxy-L-threonine + 2-Oxoglutarate <=> 2-Oxo-3-hydroxy-4-phosphobutanoate + L-Glutamate (R05085, EC 2.6.1.52). Catalysed by phosphoserine aminotransferase: serC (HRD70_12570).
4. O-Phospho-4-hydroxy-L-threonine <=> 2-Amino-3-oxo-4-phosphonooxybutyrate. O-Phospho-4-hydroxy-L-threonine + NAD+ <=> 2-Amino-3-oxo-4-phosphonooxybutyrate + NADH + H+ (R05681, EC 1.1.1.262). Catalysed by 4-hydroxythreonine-4-phosphate dehydrogenase: pdxA (HRD70_08085).
5. 2-Amino-3-oxo-4-phosphonooxybutyrate <=> 3-Amino-2-oxopropyl phosphate. 2-Amino-3-oxo-4-phosphonooxybutyrate <=> 3-Amino-2-oxopropyl phosphate + CO2 (R07406, EC 1.1.1.262). Catalysed by 4-hydroxythreonine-4-phosphate dehydrogenase: pdxA.
6. 3-Amino-2-oxopropyl phosphate <=> Pyridoxine phosphate. 3-Amino-2-oxopropyl phosphate + 1-Deoxy-D-xylulose 5-phosphate <=> Pyridoxine phosphate + Orthophosphate + 2 H2O (R05838, EC 2.6.99.2). Catalysed by pyridoxine 5-phosphate synthase: pdxJ (HRD70_09895).
7. Pyridoxine phosphate <=> Pyridoxal phosphate. Pyridoxine phosphate + Oxygen <=> Hydrogen peroxide + Pyridoxal phosphate (R00278, EC 1.4.3.5). Catalysed by pyridoxamine 5'-phosphate oxidase: pdxH (HRD70_14965).

UDP-MurNAc biosynthesis, Fru-6P => UDP-MurNAc (module M00995, complete in this genome)
1. D-Fructose 6-phosphate <=> D-Glucosamine 6-phosphate. L-Glutamine + D-Fructose 6-phosphate <=> L-Glutamate + D-Glucosamine 6-phosphate (R00768, EC 2.6.1.16). Catalysed by glutamine---fructose-6-phosphate transaminase (isomerizing): glmS (HRD70_04410).
2. D-Glucosamine 6-phosphate <=> alpha-D-Glucosamine 1-phosphate. alpha-D-Glucosamine 1-phosphate <=> D-Glucosamine 6-phosphate (R02060, EC 5.4.2.10). Catalysed by phosphoglucosamine mutase: glmM (HRD70_07085).
3. alpha-D-Glucosamine 1-phosphate <=> N-Acetyl-alpha-D-glucosamine 1-phosphate. Acetyl-CoA + alpha-D-Glucosamine 1-phosphate <=> CoA + N-Acetyl-alpha-D-glucosamine 1-phosphate (R05332, EC 2.3.1.157). Catalysed by bifunctional UDP-N-acetylglucosamine pyrophosphorylase / glucosamine-1-phosphate N-acetyltransferase: glmU (HRD70_04415).
4. N-Acetyl-alpha-D-glucosamine 1-phosphate <=> UDP-N-acetyl-alpha-D-glucosamine. UTP + N-Acetyl-alpha-D-glucosamine 1-phosphate <=> Diphosphate + UDP-N-acetyl-alpha-D-glucosamine (R00416, EC 2.7.7.23). Catalysed by bifunctional UDP-N-acetylglucosamine pyrophosphorylase / glucosamine-1-phosphate N-acetyltransferase: glmU.
5. UDP-N-acetyl-alpha-D-glucosamine <=> UDP-N-acetyl-3-(1-carboxyvinyl)-D-glucosamine. Phosphoenolpyruvate + UDP-N-acetyl-alpha-D-glucosamine <=> UDP-N-acetyl-3-(1-carboxyvinyl)-D-glucosamine + Orthophosphate (R00660, EC 2.5.1.7). Catalysed by UDP-N-acetylglucosamine 1-carboxyvinyltransferase: murA (HRD70_02030).
6. UDP-N-acetyl-3-(1-carboxyvinyl)-D-glucosamine <=> UDP-N-acetylmuramate. UDP-N-acetylmuramate + NAD+ <=> UDP-N-acetyl-3-(1-carboxyvinyl)-D-glucosamine + NADH + H+ (R03191, EC 1.3.1.98). Catalysed by UDP-N-acetylmuramate dehydrogenase: murB (HRD70_02840). Alternatively: UDP-N-acetylmuramate + NADP+ <=> UDP-N-acetyl-3-(1-carboxyvinyl)-D-glucosamine + NADPH + H+ (R03192, EC 1.3.1.98). Catalysed by UDP-N-acetylmuramate dehydrogenase: murB.

Tryptophan biosynthesis, chorismate => tryptophan (module M00023, complete in this genome)
1. Chorismate <=> Anthranilate. Chorismate + Ammonia <=> Anthranilate + Pyruvate + H2O (R00985, EC 4.1.3.27). Catalysed by anthranilate synthase component I: HRD70_15895; anthranilate synthase component II: HRD70_15900. Alternatively: Chorismate + L-Glutamine <=> Anthranilate + Pyruvate + L-Glutamate (R00986, EC 4.1.3.27). Catalysed by anthranilate synthase component I: HRD70_15895; anthranilate synthase component II: HRD70_15900.
2. Anthranilate <=> N-(5-Phospho-D-ribosyl)anthranilate. N-(5-Phospho-D-ribosyl)anthranilate + Diphosphate <=> Anthranilate + 5-Phospho-alpha-D-ribose 1-diphosphate (R01073, EC 2.4.2.18). Catalysed by anthranilate phosphoribosyltransferase: trpD (HRD70_15905).
3. N-(5-Phospho-D-ribosyl)anthranilate <=> 1-(2-Carboxyphenylamino)-1-deoxy-D-ribulose 5-phosphate (R03509, EC 5.3.1.24). Catalysed by indole-3-glycerol phosphate synthase / phosphoribosylanthranilate isomerase: trpCF (HRD70_15910).
4. 1-(2-Carboxyphenylamino)-1-deoxy-D-ribulose 5-phosphate <=> Indoleglycerol phosphate. 1-(2-Carboxyphenylamino)-1-deoxy-D-ribulose 5-phosphate <=> Indoleglycerol phosphate + CO2 + H2O (R03508, EC 4.1.1.48). Catalysed by indole-3-glycerol phosphate synthase / phosphoribosylanthranilate isomerase: trpCF.
5. Indoleglycerol phosphate <=> L-Tryptophan. L-Serine + Indoleglycerol phosphate <=> L-Tryptophan + D-Glyceraldehyde 3-phosphate + H2O (R02722, EC 4.2.1.20). Catalysed by tryptophan synthase alpha chain: trpA (HRD70_15920); tryptophan synthase beta chain: trpB (HRD70_15915).

De novo pyrimidine biosynthesis, glutamine (+ PRPP) => UMP (module M00051, complete in this genome)
1. L-Glutamine <=> Carbamoyl phosphate. 2 ATP + L-Glutamine + HCO3- + H2O <=> 2 ADP + Orthophosphate + L-Glutamate + Carbamoyl phosphate (R00575, EC 6.3.5.5). Catalysed by carbamoyl-phosphate synthase large subunit: carB (HRD70_08045); carbamoyl-phosphate synthase small subunit: carA (HRD70_08040).
2. Carbamoyl phosphate <=> N-Carbamoyl-L-aspartate. Carbamoyl phosphate + L-Aspartate <=> Orthophosphate + N-Carbamoyl-L-aspartate (R01397, EC 2.1.3.2). Catalysed by aspartate carbamoyltransferase catalytic subunit: pyrB (HRD70_02120); aspartate carbamoyltransferase regulatory subunit: HRD70_02125.
3. N-Carbamoyl-L-aspartate <=> (S)-Dihydroorotate. (S)-Dihydroorotate + H2O <=> N-Carbamoyl-L-aspartate (R01993, EC 3.5.2.3). Catalysed by dihydroorotase: HRD70_02175, pyrC (HRD70_13290).
4. (S)-Dihydroorotate <=> Orotate. (S)-Dihydroorotate + Quinone <=> Orotate + Hydroquinone (R01868, EC 1.3.5.2). Catalysed by dihydroorotate dehydrogenase: pyrD (HRD70_12705).
5. Orotate + 5-Phospho-alpha-D-ribose 1-diphosphate <=> Orotidine 5'-phosphate. Orotidine 5'-phosphate + Diphosphate <=> Orotate + 5-Phospho-alpha-D-ribose 1-diphosphate (R01870, EC 2.4.2.10). Catalysed by orotate phosphoribosyltransferase: pyrE (HRD70_04815).
6. Orotidine 5'-phosphate <=> UMP. Orotidine 5'-phosphate <=> UMP + CO2 (R00965, EC 4.1.1.23). Catalysed by orotidine-5'-phosphate decarboxylase: pyrF (HRD70_15745).

Glyoxylate cycle (module M00012, complete in this genome)
1. Acetyl-CoA + Oxaloacetate <=> Citrate. Reaction R00351 (HRD70_19705), as in step 1 of module M00009.
2. Citrate <=> cis-Aconitate. Reaction R01325 (acnA, acnB), as in step 2 of module M00009.
3. cis-Aconitate <=> Isocitrate. Reaction R01900 (acnA, acnB), as in step 2 of module M00009.
4. Isocitrate <=> Glyoxylate. Isocitrate <=> Succinate + Glyoxylate (R00479, EC 4.1.3.1). Catalysed by isocitrate/methylisocitrate lyase: aceA (HRD70_02625).
5. Acetyl-CoA + Glyoxylate <=> (S)-Malate. (S)-Malate + CoA <=> Acetyl-CoA + H2O + Glyoxylate (R00472, EC 2.3.3.9). Catalysed by malate synthase: aceB (HRD70_02630).
6. (S)-Malate <=> Oxaloacetate. Reaction R00342 (mdh), as in step 10 of module M00009.

Und-P-alpha-L-Ara4N biosynthesis, UDP-Glc => UDP-L-Ara4FN => Und-P-alpha-L-Ara4N (module M00761, complete in this genome)
1. UDP-glucose <=> UDP-glucuronate. UDP-glucose + H2O + 2 NAD+ <=> UDP-glucuronate + 2 NADH + 2 H+ (R00286, EC 1.1.1.22). Catalysed by UDPglucose 6-dehydrogenase: HRD70_16050.
2. UDP-glucuronate <=> UDP-L-Ara4O. UDP-glucuronate + NAD+ <=> UDP-L-Ara4O + CO2 + NADH + H+ (R07658, EC 1.1.1.305). Catalysed by UDP-4-amino-4-deoxy-L-arabinose formyltransferase / UDP-glucuronic acid dehydrogenase (UDP-4-keto-hexauronic acid decarboxylating): arnA (HRD70_14680).
3. UDP-L-Ara4O <=> UDP-L-Ara4N. UDP-L-Ara4O + L-Glutamate <=> UDP-L-Ara4N + 2-Oxoglutarate (R07659, EC 2.6.1.87). Catalysed by UDP-4-amino-4-deoxy-L-arabinose-oxoglutarate aminotransferase: arnB (HRD70_14670).
4. UDP-L-Ara4N <=> UDP-L-Ara4FN. 10-Formyltetrahydrofolate + UDP-L-Ara4N <=> Tetrahydrofolate + UDP-L-Ara4FN (R07660, EC 2.1.2.13). Catalysed by UDP-4-amino-4-deoxy-L-arabinose formyltransferase / UDP-glucuronic acid dehydrogenase (UDP-4-keto-hexauronic acid decarboxylating): arnA.
5. UDP-L-Ara4FN <=> Undecaprenyl phosphate alpha-L-Ara4FN. UDP-L-Ara4FN + di-trans,poly-cis-Undecaprenyl phosphate <=> Undecaprenyl phosphate alpha-L-Ara4FN + UDP (R07661, EC 2.4.2.53). Catalysed by undecaprenyl-phosphate 4-deoxy-4-formamido-L-arabinose transferase: arnC (HRD70_14675).
6. Undecaprenyl phosphate alpha-L-Ara4FN <=> Undecaprenyl phosphate alpha-L-Ara4N. Undecaprenyl phosphate alpha-L-Ara4FN + H2O <=> Undecaprenyl phosphate alpha-L-Ara4N + Formate (R07662, EC 3.5.1.-). Catalysed by undecaprenyl phosphate-alpha-L-ara4FN deformylase: HRD70_14685.

Pyrimidine deoxyribonucleotide biosynthesis, UDP => dTTP (module M00938, complete in this genome)
1. UDP <=> dUDP. Reaction R02018 (nrdE, nrdA, nrdF, nrdB), as in step 7 of module M00053.
2. dUDP <=> dUTP. Reaction R02331 (ndk), as in step 8 of module M00053.
3. dUTP <=> dUMP. dUTP + H2O <=> dUMP + Diphosphate (R02100, EC 3.6.1.23). Catalysed by dUTP diphosphatase: dut (HRD70_04825).
4. dUMP <=> dTMP. dUMP + 5,10-Methylenetetrahydrofolate <=> Dihydrofolate + dTMP (R02101, EC 2.1.1.45). Catalysed by thymidylate synthase: thyA (HRD70_00170).
5. dTMP <=> dTDP. ATP + dTMP <=> ADP + dTDP (R02094, EC 2.7.4.9). Catalysed by dTMP kinase: HRD70_13365.
6. dTDP <=> dTTP. ATP + dTDP <=> ADP + dTTP (R02093, EC 2.7.4.6). Catalysed by nucleoside-diphosphate kinase: ndk.

Ornithine biosynthesis, glutamate => ornithine (module M00028, complete in this genome)
1. L-Glutamate <=> N-Acetyl-L-glutamate. Acetyl-CoA + L-Glutamate <=> CoA + N-Acetyl-L-glutamate (R00259, EC 2.3.1.1). Catalysed by amino-acid N-acetyltransferase: argA (HRD70_00125).
2. N-Acetyl-L-glutamate <=> N-Acetyl-L-glutamate 5-phosphate. ATP + N-Acetyl-L-glutamate <=> ADP + N-Acetyl-L-glutamate 5-phosphate (R02649, EC 2.7.2.8). Catalysed by acetylglutamate kinase: argB (HRD70_05100).
3. N-Acetyl-L-glutamate 5-phosphate <=> N-Acetyl-L-glutamate 5-semialdehyde. N-Acetyl-L-glutamate 5-semialdehyde + Orthophosphate + NADP+ <=> N-Acetyl-L-glutamate 5-phosphate + NADPH + H+ (R03443, EC 1.2.1.38). Catalysed by N-acetyl-gamma-glutamyl-phosphate reductase: argC (HRD70_05095).
4. N-Acetyl-L-glutamate 5-semialdehyde <=> N-Acetylornithine. N-Acetylornithine + 2-Oxoglutarate <=> N-Acetyl-L-glutamate 5-semialdehyde + L-Glutamate (R02283, EC 2.6.1.11). Catalysed by acetylornithine/N-succinyldiaminopimelate aminotransferase: HRD70_03230.
5. N-Acetylornithine <=> L-Ornithine. N-Acetylornithine + H2O <=> Acetate + L-Ornithine (R00669, EC 3.5.1.16). Catalysed by acetylornithine deacetylase: argE (HRD70_05090).

Guanine ribonucleotide biosynthesis, IMP => GDP,GTP (module M00050, complete in this genome)
1. IMP <=> Xanthosine 5'-phosphate. IMP + NAD+ + H2O <=> Xanthosine 5'-phosphate + NADH + H+ (R01130, EC 1.1.1.205). Catalysed by IMP dehydrogenase: guaB (HRD70_10160).
2. Xanthosine 5'-phosphate <=> GMP. ATP + Xanthosine 5'-phosphate + Ammonia <=> AMP + Diphosphate + GMP (R01230, EC 6.3.5.2). Catalysed by GMP synthase (glutamine-hydrolysing): guaA (HRD70_10165). Alternatively: ATP + Xanthosine 5'-phosphate + L-Glutamine + H2O <=> AMP + Diphosphate + GMP + L-Glutamate (R01231, EC 6.3.5.2). Catalysed by GMP synthase (glutamine-hydrolysing): guaA.
3. GMP <=> GDP. ATP + GMP <=> ADP + GDP (R00332, EC 2.7.4.8). Catalysed by guanylate kinase: gmk (HRD70_04700).
4. GDP <=> GTP. ATP + GDP <=> ADP + GTP (R00330, EC 2.7.4.6). Catalysed by nucleoside-diphosphate kinase: ndk.

Pyrimidine ribonucleotide biosynthesis, UMP => UDP/UTP,CDP/CTP (module M00052, complete in this genome)
1. UMP <=> UDP. ATP + UMP <=> ADP + UDP (R00158, EC 2.7.4.22). Catalysed by uridylate kinase: pyrH (HRD70_22130).
2. UDP <=> UTP. ATP + UDP <=> ADP + UTP (R00156, EC 2.7.4.6). Catalysed by nucleoside-diphosphate kinase: ndk.
3. UTP <=> CTP. ATP + UTP + Ammonia <=> ADP + Orthophosphate + CTP (R00571, EC 6.3.4.2). Catalysed by CTP synthase: pyrG (HRD70_08635). Alternatively: ATP + UTP + L-Glutamine + H2O <=> ADP + Orthophosphate + CTP + L-Glutamate (R00573, EC 6.3.4.2). Catalysed by CTP synthase: pyrG.
4. CTP <=> CDP. ATP + CDP <=> ADP + CTP (R00570, EC 2.7.4.6). Catalysed by nucleoside-diphosphate kinase: ndk.

Glucuronate degradation, glucuronate => pyruvate + glyceraldehyde-3P (module M00061, complete in this genome)
1. D-Glucuronate <=> D-Fructuronate (R01482, EC 5.3.1.12). Catalysed by glucuronate isomerase: uxaC (HRD70_01805).
2. D-Fructuronate <=> D-Mannonate. D-Mannonate + NAD+ <=> D-Fructuronate + NADH + H+ (R02454, EC 1.1.1.57). Catalysed by fructuronate reductase: HRD70_12155.
3. D-Mannonate <=> 2-Dehydro-3-deoxy-D-gluconate. D-Mannonate <=> 2-Dehydro-3-deoxy-D-gluconate + H2O (R05606, EC 4.2.1.8). Catalysed by mannonate dehydratase: uxuA (HRD70_12160).
4. 2-Dehydro-3-deoxy-D-gluconate <=> 2-Dehydro-3-deoxy-6-phospho-D-gluconate. ATP + 2-Dehydro-3-deoxy-D-gluconate <=> ADP + 2-Dehydro-3-deoxy-6-phospho-D-gluconate (R01541, EC 2.7.1.45). Catalysed by 2-dehydro-3-deoxygluconokinase: HRD70_03690.
5. 2-Dehydro-3-deoxy-6-phospho-D-gluconate <=> Pyruvate + D-Glyceraldehyde 3-phosphate. 2-Dehydro-3-deoxy-6-phospho-D-gluconate <=> D-Glyceraldehyde 3-phosphate + Pyruvate (R05605, EC 4.1.2.14). Catalysed by 2-dehydro-3-deoxyphosphogluconate aldolase / (4S)-4-hydroxy-2-oxoglutarate aldolase: HRD70_16705.

ADP-LDmanHep biosynthesis, sedoheptulose-7P => ADP-LDmanHep (module M00064, complete in this genome)
1. Sedoheptulose 7-phosphate <=> D-glycero-beta-D-manno-Heptose 7-phosphate (R05645, EC 5.3.1.28). Catalysed by D-sedoheptulose 7-phosphate isomerase: lpcA (HRD70_21740).
2. D-glycero-beta-D-manno-Heptose 7-phosphate <=> D-glycero-beta-D-manno-Heptose 1,7-bisphosphate. ATP + D-glycero-beta-D-manno-Heptose 7-phosphate <=> ADP + D-glycero-beta-D-manno-Heptose 1,7-bisphosphate (R05646, EC 2.7.1.167). Catalysed by D-beta-D-heptose 7-phosphate kinase / D-beta-D-heptose 1-phosphate adenosyltransferase: hldE (HRD70_01610).
